AGORA2 Shigella flexneri 5 str 8401: Propanoate metabolism
Organism: Shigella flexneri 5 str 8401
7 reactions and 12 genes.

reaction | equation | compartment | EC | gene rule | PMID
AACOAT: Acetoacetyl Coenzyme A:Acetate Coa-Transferase | Acetoacetate + ATP + CoA => Acetoacetyl-CoA + AMP + Diphosphate | cytosol | 6.2.1.16 | SFV_RS07975 and unknown gene | -
MICITDr: 2-Methylisocitrate Dehydratase | (Z)-but-2-ene-1,2,3-tricarboxylate + H2O <=> (2S,3R)-3-hydroxybutane-1,2,3-tricarboxylate | cytosol | 4.2.1.99 | SFV_RS07180 | -
MMM2r: Methylmalonyl-CoA mutase | Succinyl-CoA <=> (R)-methylmalonyl-CoA(5-) | cytosol | 5.4.99.2 | SFV_RS16435 | -
OBTFL: 2-Oxobutanoate formate lyase | 2-Oxobutanoate + CoA => Formate + Propanoyl-CoA | cytosol | 2.3.1.54 | (SFV_RS22145 or SFV_RS05020 or SFV_RS27930 or SFV_RS17430 or SFV_RS04485) or SFV_RS17430 | -
PTA2: Phosphate acetyltransferase | phosphate + Propanoyl-CoA => CoA + Propanoyl phosphate | cytosol | 2.3.1.8 | SFV_RS13195 | -
PPAKr: Propionate kinase | ADP + Propanoyl phosphate <=> ATP + Propionate | cytosol | 2.7.2.1 | (SFV_RS13190 or SFV_RS17435) or SFV_RS17435 | -
ACCOAL: Acetate Coenzyme A Ligase (ADP-Forming) | ATP + CoA + Propionate => ADP + phosphate + Propanoyl-CoA | cytosol | 6.2.1.13 | SFV_RS22795 and unknown gene | -